Arginine and proline metabolism in Fusobacterium necrophorum subsp funduliforme 1 1 36S
Subsystem of AGORA2 Fusobacterium necrophorum subsp funduliforme 1 1 36S, a genome-scale metabolic model of Fusobacterium necrophorum subsp funduliforme 1 1 36S, version 2.01. It holds 7 reactions and 11 genes.

reaction | equation | compartment | EC | gene rule | PMID
5-deoxyadenosine nuclosidase | 5-Deoxyadenosine + H2O -> 5-deoxyribose + Adenine | cytosol | - | - | -
allophanate hydrolase | Allophanate + H2O + 3 H+ -> 2 CO2 + 2 Ammonium | cytosol | 3.5.1.54 | Fusobacterium_necrophorum_subsp_funduliforme_1_1_36S__.RAST.CDS.1653 and Fusobacterium_necrophorum_subsp_funduliforme_1_1_36S__.RAST.CDS.1654 | -
arginine decarboxylase | L-arginine + H+ -> agmatinium(2+) + CO2 | cytosol | 4.1.1.19 | Fusobacterium_necrophorum_subsp_funduliforme_1_1_36S__.RAST.CDS.1303 | -
L-Erythro-4-Hydroxyglutamate:2-Oxoglutarate Aminotransferase | 2-Oxoglutarate + erythro-4-hydroxy-L-glutamate(1-) -> 4-hydroxy-2-oxoglutarate(2-) + L-glutamate | cytosol | 2.6.1.1 | Fusobacterium_necrophorum_subsp_funduliforme_1_1_36S__.RAST.CDS.1005 or Fusobacterium_necrophorum_subsp_funduliforme_1_1_36S__.RAST.CDS.1117 or Fusobacterium_necrophorum_subsp_funduliforme_1_1_36S__.RAST.CDS.501 or Fusobacterium_necrophorum_subsp_funduliforme_1_1_36S__.RAST.CDS.1617 | -
methylthioadenosine nucleosidase | 5-Methylthioadenosine + H2O -> 5-Methylthio-D-ribose + Adenine | cytosol | 3.2.2.16 | (Fusobacterium_necrophorum_subsp_funduliforme_1_1_36S__.RAST.CDS.149 or Fusobacterium_necrophorum_subsp_funduliforme_1_1_36S__.RAST.CDS.1619) and (Fusobacterium_necrophorum_subsp_funduliforme_1_1_36S__.RAST.CDS.1619 or Fusobacterium_necrophorum_subsp_funduliforme_1_1_36S__.RAST.CDS.149) | -
5-methylthioribose kinase | 5-Methylthio-D-ribose + ATP -> 5-Methylthio-5-deoxy-D-ribose 1-phosphate + ADP + H+ | cytosol | 2.7.1.100 | Fusobacterium_necrophorum_subsp_funduliforme_1_1_36S__.RAST.CDS.1613 | -
5-Methylthioribose-1-Phosphate Isomerase | 5-Methylthio-5-deoxy-D-ribose 1-phosphate <-> 5-Methylthio-5-deoxy-D-ribulose 1-phosphate | cytosol | 5.3.1.23 | Fusobacterium_necrophorum_subsp_funduliforme_1_1_36S__.RAST.CDS.1614 | -

Genes: Fusobacterium_necrophorum_subsp_funduliforme_1_1_36S__.RAST.CDS.1653, Fusobacterium_necrophorum_subsp_funduliforme_1_1_36S__.RAST.CDS.1654, Fusobacterium_necrophorum_subsp_funduliforme_1_1_36S__.RAST.CDS.1303, Fusobacterium_necrophorum_subsp_funduliforme_1_1_36S__.RAST.CDS.1005, Fusobacterium_necrophorum_subsp_funduliforme_1_1_36S__.RAST.CDS.1117, Fusobacterium_necrophorum_subsp_funduliforme_1_1_36S__.RAST.CDS.501, Fusobacterium_necrophorum_subsp_funduliforme_1_1_36S__.RAST.CDS.1617, Fusobacterium_necrophorum_subsp_funduliforme_1_1_36S__.RAST.CDS.149, Fusobacterium_necrophorum_subsp_funduliforme_1_1_36S__.RAST.CDS.1619, Fusobacterium_necrophorum_subsp_funduliforme_1_1_36S__.RAST.CDS.1614, Fusobacterium_necrophorum_subsp_funduliforme_1_1_36S__.RAST.CDS.1613